AGORA2 Streptococcus anginosus 1 2 62CV: Thiamine metabolism
Organism: Streptococcus anginosus 1 2 62CV
4 reactions and 6 genes.

1. hydroxymethylpyrimidine kinase (ATP) (HMPK1), EC 2.7.1.49
   4-Amino-5-hydroxymethyl-2-methylpyrimidine + ATP -> 4-Amino-2-methyl-5-phosphomethylpyrimidine + ADP + H+  (cytosol)
   Genes: 742820.3.peg.1217
   MetaNetX MNXR2985

2. tRNA uracil 4-sulfurtransferase (THII)
   Adenylyl-[ThiS protein] + S-sulfanylcysteine-[IscS protein] + NADPH <-> AMP + HS-[IscS protein] + NADP+ + Thiocarboxy-[ThiS protein]  (cytosol)
   Genes: 742820.3.670_20.peg

3. thiazole phosphate synthesis (THZPSN)
   ATP + L-cysteine + 1-deoxy-D-xylulose 5-phosphate + L-tyrosine -> 4-Hydroxy-benzyl alcohol + 4-Methyl-5-(2-phosphoethyl)-thiazole + L-alanine + AMP + CO2 + H2O + H+ + Diphosphate  (cytosol)
   Genes: 742820.3.peg.316 and 742820.3.peg.670 and 742820.3.peg.671
   MetaNetX MNXR69971

4. Thiamin Pyrophosphokinase (Ec 2.7.6.2) (TMDPK)
   ATP + Thiamin -> AMP + H+ + Thiamine diphosphate  (cytosol)
   Genes: 742820.3.peg.1374
   KEGG R00619; MetaNetX MNXR104886

Genes: 742820.3.peg.1217, 742820.3.670_20.peg, 742820.3.peg.316, 742820.3.peg.670, 742820.3.peg.671, 742820.3.peg.1374